One subsystem of Lactobacillus salivarius strain 778_LSAL (Tjmoutinho/Lactobacillus), a genome-scale metabolic model of Ligilactobacillus salivarius: 8 reactions and 9 genes.
The model file names no subsystems; reactions are grouped by the subsystem or pathway that their identifiers have in BiGG, VMH, KEGG or MetaCyc, so a group may be only a fragment of its pathway.

1. D-sorbitol-6-phosphate:NAD 2-oxidoreductase, EC 1.1.1.140
   NAD + Sorbitol 6-phosphate ⇌ NADH + H+ + D-fructose-6-phosphate  (cytosol)
   Genes: 1624_._28_._peg_._1192 or 1624_._28_._peg_._1192

2. ATP:6-deoxy-L-galactose 1-phosphotransferase, EC 2.7.1.52
   ATP + L-Fucose ⇌ ADP + H+ + L-Fucose 1-phosphate  (cytosol)
   Genes: 1624_._28_._peg_._1097

3. ATP:D-fructose 1-phosphotransferase, EC 2.7.1.3
   ATP + D-Fructose ⇌ ADP + H+ + D-fructose-1-phosphate  (cytosol)
   Genes: 1624_._28_._peg_._270

4. ATP:D-fructose-1-phosphate 6-phosphotransferase, EC 2.7.1.56
   ATP + D-fructose-1-phosphate ⇌ ADP + H+ + D-fructose-1,6-bisphosphate  (cytosol)
   Genes: 1624_._28_._peg_._1097 or 1624_._28_._peg_._1466

5. D-Fructose 1-phosphate D-glyceraldehyde-3-phosphate-lyase, EC 4.1.2.13
   D-fructose-1-phosphate ⇌ Glycerone-phosphate + D-Glyceraldehyde  (cytosol)
   Genes: 1624_._28_._peg_._1779

6. L-Rhamnulose-1-phosphate lactaldehyde-lyase, EC 4.1.2.19
   L-Rhamnulose 1-phosphate ⇌ Glycerone-phosphate + L-Lactaldehyde  (cytosol)
   Genes: 1624_._28_._peg_._1148 or 1624_._28_._peg_._709

7. ATP:D-glyceraldehyde 3-phosphotransferase, EC 2.7.1.28
   ATP + D-Glyceraldehyde ⇌ ADP + H+ + Glyceraldehyde3-phosphate  (cytosol)
   Genes: 1624_._28_._peg_._969

8. D-Mannose 6-phosphate 1,6-phosphomutase, EC 5.4.2.8
   D-mannose-6-phosphate ⇌ D-Mannose1-phosphate  (cytosol)
   Genes: 1624_._28_._peg_._1386

Subsystem: Fructose and mannose metabolism